# Cationic antimicrobial peptide (CAMP) resistance - Chlamydia trachomatis Sweden2
KEGG pathway csw01503
Organism: Chlamydia trachomatis Sweden2 (Prokaryotes > Bacteria > Chlamydiota > Chlamydia)
Genes are placed on KEGG's reference pathway by orthology. The organism may not use every step.
Class: Human Diseases > Drug resistance: antimicrobial

Interactions and regulation (reference wiring, genes placed by orthology):
  Key: -> activation, -| inhibition, => induced expression, =| repressed expression, --- binding, -+- dissociation, ..> indirect effect, -/- lost interaction, ... state change.
  lpxA -> KDO2-lipid A

Genes:
  amiA (SW2_2701): N-acetylmuramoyl-L-alanine amidase [K01448; EC 3.5.1.28]
  htrA (SW2_8381): serine protease [K04771; EC 3.4.21.107]
  lpxA (SW2_5411): acyl-[acyl-carrier-protein]--UDP-N-acetylglucos amine O-acyltransferase [K00677; EC 2.3.1.129]
